Polyketide sugar unit biosynthesis - Halomicrobium sp. ZPS1
KEGG pathway hazp00523
Organism: Halomicrobium sp. ZPS1 (Prokaryotes > Archaea > Methanobacteriota > Halomicrobium)
Projected from a reference pathway through KEGG orthologs, so not all of it need apply to this organism.
Class: Metabolism > Metabolism of terpenoids and polyketides

dTDP-L-Rha biosynthesis, Glc-1P => dTDP-L-Rha (module M00793, complete in this genome):
1) D-Glucose 1-phosphate => dTDP-glucose. dTTP + D-Glucose 1-phosphate <=> Diphosphate + dTDP-glucose (R02328, EC 2.7.7.24). Catalysed by glucose-1-phosphate thymidylyltransferase: GBQ70_01710, GBQ70_09240, GBQ70_10305, GBQ70_11265; UDP-N-acetylglucosamine diphosphorylase / glucose-1-phosphate thymidylyltransferase / UDP-N-acetylgalactosamine diphosphorylase / glucosamine-1-phosphate N-acetyltransferase / galactosamine-1-phosphate N-acetyltransferase: GBQ70_13475.
2) dTDP-glucose => dTDP-4-oxo-6-deoxy-D-glucose. dTDP-glucose <=> dTDP-4-oxo-6-deoxy-D-glucose + H2O (R06513, EC 4.2.1.46). Catalysed by dTDP-glucose 4,6-dehydratase: rfbB (GBQ70_09255).
3) dTDP-4-oxo-6-deoxy-D-glucose <=> dTDP-4-dehydro-beta-L-rhamnose (R06514, EC 5.1.3.13). Catalysed by dTDP-4-dehydrorhamnose 3,5-epimerase: GBQ70_09235.
4) dTDP-4-dehydro-beta-L-rhamnose => dTDP-L-rhamnose. dTDP-L-rhamnose + NADP+ <=> dTDP-4-dehydro-beta-L-rhamnose + NADPH + H+ (R02777, EC 1.1.1.133). Catalysed by dTDP-4-dehydrorhamnose reductase: rfbD (GBQ70_09250).

Compounds on the reference map, across all species:
D-Glucose 1-phosphate; dTDP-4-dehydro-beta-L-rhamnose; dTDP-glucose; dTDP-6-deoxy-beta-L-talose; dTDP-L-rhamnose; dTDP-4-amino-4,6-dideoxy-D-glucose; dTDP-D-glucuronate; dTDP-3,4-dioxo-2,6-dideoxy-D-glucose; dTDP-D-fucose; dTDP-4-dimethylamino-4,6-dideoxy-5-C-methyl-D-allose; dTDP-4-oxo-5-C-methyl-L-rhamnose; dTDP-4-amino-4,6-dideoxy-5-C-methyl-D-allose; dTDP-4-oxo-6-deoxy-D-glucose; dTDP-3-oxo-6-deoxy-D-glucose; dTDP-3-oxo-4,6-dideoxy-D-glucose; dTDP-3-amino-3,4,6-trideoxy-D-glucose; dTDP-D-desosamine; dTDP-6-deoxy-D-allose; dTDP-3-methyl-4-oxo-2,6-dideoxy-L-allose; dTDP-L-mycarose; Maltol; dTDP-L-megosamine; dTDP-L-olivose; dTDP-L-oleandrose; dTDP-4-oxo-2,6-dideoxy-D-glucose; dTDP-3-amino-3,6-dideoxy-D-glucose; dTDP-4-oxo-6-deoxy-D-allose; dTDP-4-oxo-2,6-dideoxy-L-mannose; dTDP-4-oxo-2,6-dideoxy-D-allose; dTDP-D-mycaminose; dTDP-3-amino-2,3,6-trideoxy-4-keto-D-glucose; dTDP-5-dimethyl-L-lyxose; dTDP-3-oxo-2,6-dideoxy-D-glucose; dTDP-2,6-dideoxy-D-kanosamine; dTDP-D-angolosamine; dTDP-4-oxo-2,3,6-trideoxy-D-glucose; dTDP-4-amino-2,3,4,6-tetradeoxy-D-glucose; dTDP-D-forosamine; dTDP-3-methyl-4-oxo-2,6-dideoxy-D-glucose; dTDP-3-amino-3,6-dideoxy-alpha-D-galactopyranose; dTDP-3-dimethylamino-3,6-dideoxy-alpha-D-galactopyranose; dTDP-3-dehydro-6-deoxy-alpha-D-galactopyranose; dTDP-3-acetamido-3,6-dideoxy-alpha-D-galactopyranose; dTDP-alpha-D-fucofuranose; dTDP-3-O-methyl-4-oxo-2,6-dideoxy-L-mannose; dTDP-3-N,N-dimethylamino-2,3,6-trideoxy-4-keto-D-glucose; dTDP-3-N,N-dimethylamino-4-oxo-2,3,6-trideoxy-L-allose; dTDP-4-hydroxyamino-4,6-dideoxy-alpha-D-glucose; dTDP-4-deoxy-4-thio-alpha-D-digitoxose; dTDP-3-O-methyl-beta-L-rhamnose; dTDP-4-oxo-alpha-D-xylose; dTDP-4-oxo-2-deoxy-alpha-D-pentos-2-ene; dTDP-4-oxo-2-deoxy-beta-L-xylose; dTDP-4-amino-2,4-dideoxy-beta-L-xylose; dTDP-4-methylamino-2,4-dideoxy-beta-L-xylose; dTDP-4-ethylamino-3-O-methyl-2,4-dideoxy-L-threo-pentopyranose; dTDP-3-methyl-4-oxo-alpha-D-ribopyranose; dTDP-madurosamine

Modules complete in this genome:
dTDP-L-Rha biosynthesis, Glc-1P => dTDP-L-Rha (M00793)

Related pathways:
Novobiocin biosynthesis; Amino sugar and nucleotide sugar metabolism; Streptomycin biosynthesis
